Galactose metabolism in Bifidobacterium gallicum DSM 20093 LMG 11596
Subsystem of EMBL GEMs Bifidobacterium gallicum DSM 20093 LMG 11596, a genome-scale metabolic model of Bifidobacterium gallicum DSM 20093 LMG 11596. It holds 3 reactions and 1 gene.
The model file names no subsystems; reactions are grouped by the subsystem or pathway that their identifiers have in BiGG, VMH, KEGG or MetaCyc, so a group may be only a fragment of its pathway.

1. Galactose 1 phosphate uridylyltransferase, EC 2.7.7.64
   Alpha-D-Galactose 1-phosphate + H+ + UTP ⇌ Diphosphate + UDPgalactose  (cytosol)
   Genes: WP_006294409.1

2. Beta-glucuronidase (tryptophanyl)
   H2O + Tryptophanyl-beta-D-glucuronide → D-Glucuronate + H+ + L-Tryptophan  (cytosol)

3. Glucuronosyltransferase (tryptophanyl)
   L-Tryptophan + UDP-D-glucuronate ⇌ UDP + Tryptophanyl-beta-D-glucuronide  (cytosol)